Glycine, serine, alanine, and threonine metabolism in Klebsiella pneumoniae 1162281
Subsystem of AGORA2 Klebsiella pneumoniae 1162281, a genome-scale metabolic model of Klebsiella pneumoniae 1162281, version 2.01. It holds 29 reactions and 62 genes.
Reactions are grouped by the subsystem they have in other AGORA2 strains.

1. Aminoacetone:Oxygen Oxidoreductase (Deaminating) (Flavin-Containing) (AACTOOR), EC 1.4.3.21, 1.4.3.4, 1.4.3.6
   ammonioacetone + H2O + O2 -> Hydrogen peroxide + methylglyoxal + Ammonium  (cytoplasm)
   Genes: kp1162281_RS12030

2. aspartate kinase, irreversible (ASPKi)
   L-aspartate + ATP -> 4-Phospho-L-aspartate + ADP  (cytoplasm)
   Genes: 1037908.3.3517.peg or 1037908.3.4121.peg or 1037908.3.486.peg

3. aspartate-semialdehyde dehydrogenase (ASAD), EC 1.2.1.11
   L-Aspartate 4-semialdehyde + NADP+ + phosphate <-> 4-Phospho-L-aspartate + H+ + NADPH  (cytoplasm)
   Genes: 1037908.3.143_2.peg or 1037908.3.1855_2.peg or 1037908.3.3149_2.peg

4. Choline sulfate sulfohydrolase (CHOLSH), EC 3.1.6.6
   Choline sulfate + H2O -> Choline + H+ + sulfate  (cytoplasm)
   Genes: kp1162281_RS25040

5. choline dehydrogenase (CHOLD), EC 1.1.1.-, 1.1.1.1
   Choline + NAD+ -> betaine aldehyde + H+ + NADH  (cytoplasm)
   Genes: WP_019705355.1 or kp1162281_RS13660 or WP_004150827.1 or kp1162281_RS20900 or kp1162281_RS08235 or kp1162281_RS20045 or WP_004151585.1 or kp1162281_RS09050 or kp1162281_RS16500 or WP_004177639.1 or WP_004190212.1 or kp1162281_RS19340 or WP_019705036.1 or kp1162281_RS21800 or WP_004151164.1 or kp1162281_RS21055 or WP_019705480.1

6. betaine-aldehyde dehydrogenase (BETALDHx), EC 1.2.1.8
   betaine aldehyde + H2O + NAD+ -> glycine betaine + 2 H+ + NADH  (cytoplasm)
   Genes: kp1162281_RS13665

7. betaine-aldehyde dehydrogenase (BETALDHy), EC 1.2.1.8
   betaine aldehyde + H2O + NADP+ -> glycine betaine + 2 H+ + NADPH  (cytoplasm)
   Genes: kp1162281_RS13665

8. Creatine amidinohydrolase (CREADNH)
   creatine + H2O <-> Sarcosine + Urea  (cytoplasm)
   Genes: kp1162281_RS04065

9. homoserine dehydrogenase (NADH) (HSDx), EC 1.1.1.3
   L-homoserine + NAD+ <-> L-Aspartate 4-semialdehyde + H+ + NADH  (cytoplasm)
   Genes: 1037908.3.3517_1.peg or 1037908.3.4121_1.peg

10. homoserine dehydrogenase (NADPH) (HSDy), EC 1.1.1.3
   L-homoserine + NADP+ <-> L-Aspartate 4-semialdehyde + H+ + NADPH  (cytoplasm)
   Genes: 1037908.3.3517.peg or 1037908.3.4121.peg

11. homoserine kinase (HSK), EC 2.7.1.39
   ATP + L-homoserine -> ADP + H+ + O-phosphonato-L-homoserine(2-)  (cytoplasm)
   Genes: 1037908.3.3518_6.peg

12. Threonine Synthase (THRS), EC 4.2.3.1
   H2O + O-phosphonato-L-homoserine(2-) -> phosphate + L-threonine  (cytoplasm)
   Genes: 1037908.3.3519.peg

13. Threonine aldolase (THRAi)
   L-threonine -> Acetaldehyde + Glycine  (cytoplasm)
   Genes: 1037908.3.190.peg

14. glycine-cleavage complex (GCCa), EC 1.4.4.2
   Glycine + H+ + Lipoylprotein -> S-Aminomethyldihydrolipoylprotein + CO2  (cytoplasm)
   Genes: kp1162281_RS05560 or WP_019705800.1

15. glycine cleavage complex (GCCb), EC 2.1.2.10
   S-Aminomethyldihydrolipoylprotein + 5,6,7,8-Tetrahydrofolate -> Dihydrolipolprotein + 5,10-Methylenetetrahydrofolate + Ammonium  (cytoplasm)
   Genes: (kp1162281_RS05565 and kp1162281_RS05570) or kp1162281_RS25000 or WP_004145656.1

16. glycine-cleavage complex (GCCc), EC 1.8.1.4
   Dihydrolipolprotein + NAD+ -> H+ + Lipoylprotein + NADH  (cytoplasm)
   Genes: (kp1162281_RS05565 and kp1162281_RS05560) or (kp1162281_RS05565 and unknown genes or WP_019704913.1

17. glycine C-acetyltransferase irreversible (GLYATi)
   Acetyl-CoA + Glycine -> L-2-amino-3-oxobutanoic acid + CoA  (cytoplasm)
   Genes: 1037908.3.1688_4.peg

18. L-threonine dehydrogenase (THRD), EC 1.1.1.103
   NAD+ + L-threonine -> L-2-amino-3-oxobutanoic acid + H+ + NADH  (cytoplasm)
   Genes: 1037908.3.1687.peg

19. L-Threonine Deaminase (THRD_L), EC 4.3.1.19
   L-threonine -> 2-Oxobutanoate + Ammonium  (cytoplasm)
   Genes: 1037908.3.1961_2.peg or 1037908.3.855_3.peg

20. O-carbamoyl-L-serine ammonia-lyase (decarboxylating; pyruvate-forming) (OCSERAL)
   H2O + H+ + O-Carbamoyl-L-serine <-> CO2 + 2 Ammonium + Pyruvate  (cytoplasm)
   Genes: WP_004151445.1 or WP_002915259.1

21. serine-pyruvate aminotransferase (SPTc), EC 2.6.1.51
   Pyruvate + L-serine <-> L-alanine + 3-hydroxypyruvate  (cytoplasm)
   Genes: kp1162281_RS09530 and kp1162281_RS09530

22. glycerate dehydrogenase (GLYD), EC 1.1.1.29
   H+ + 3-hydroxypyruvate + NADH <-> D-glycerate + NAD+  (cytoplasm)
   Genes: WP_004179454.1 or WP_004179454.1

23. Glycerate dehydrogenase (NADP) (GLYDy), EC 1.1.1.79, 1.1.1.81
   H+ + 3-hydroxypyruvate + NADPH <-> D-glycerate + NADP+  (cytoplasm)
   Genes: WP_004179454.1 or WP_004179454.1

24. 3-Phospho-D-glycerateNAD+ 2-oxidoreductase (PGCDr), EC 1.1.1.95
   3-Phospho-D-glycerate + NAD+ <-> 3-phosphonatooxypyruvate(3-) + H+ + NADH  (cytoplasm)
   Genes: 1037908.3.1087.peg or 1037908.3.2702.peg or 1037908.3.2703.peg or 1037908.3.3733.peg or 1037908.3.800.peg or 1037908.3.947.peg

25. Phosphoserine Transaminase (PSERT), EC 2.6.1.52
   3-phosphonatooxypyruvate(3-) + L-glutamate -> 2-Oxoglutarate + O-Phospho-L-serine  (cytoplasm)
   Genes: 1037908.3.55_2.peg

26. Phosphoserine Phosphatase (L-Serine) (PSP_L), EC 3.1.3.3
   H2O + O-Phospho-L-serine -> phosphate + L-serine  (cytoplasm)
   Genes: 1037908.3.3501_4.peg or 1037908.3.4882_6.peg or 1037908.3.926_4.peg

27. L-Serine hydro-lyase (adding homocysteine) (CYSTS2)
   Hydrogen sulfide + L-serine -> L-cysteine + H2O  (cytoplasm)
   Genes: WP_004889761.1 or kp1162281_RS07345

28. glycine hydroxymethyltransferase (GHMT2)
   L-serine + 5,6,7,8-Tetrahydrofolate -> Glycine + H2O + 5,10-Methylenetetrahydrofolate  (cytoplasm)
   Genes: 1037908.3.4873.peg

29. d_Serine deaminase (SERD_D), EC 4.3.1.18
   D-serine -> Ammonium + Pyruvate  (cytoplasm)
   Genes: kp1162281_RS14660 or WP_020723563.1

Genes: kp1162281_RS12030, 1037908.3.143_2.peg, 1037908.3.1855_2.peg, 1037908.3.3149_2.peg, 1037908.3.3517.peg, 1037908.3.4121.peg, 1037908.3.486.peg, kp1162281_RS13665, WP_019705355.1, kp1162281_RS13660, WP_004150827.1, kp1162281_RS20900, kp1162281_RS08235, kp1162281_RS20045, WP_004151585.1, kp1162281_RS09050, kp1162281_RS16500, WP_004177639.1, WP_004190212.1, kp1162281_RS19340, WP_019705036.1, kp1162281_RS21800, WP_004151164.1, kp1162281_RS21055, WP_019705480.1, kp1162281_RS25040, kp1162281_RS04065, WP_004889761.1, kp1162281_RS07345, kp1162281_RS05560, WP_019705800.1, kp1162281_RS05565, kp1162281_RS05570, kp1162281_RS25000, WP_004145656.1, WP_019704913.1, 1037908.3.4873.peg, 1037908.3.1688_4.peg, WP_004179454.1, 1037908.3.3517_1.peg, 1037908.3.4121_1.peg, 1037908.3.3518_6.peg, WP_004151445.1, WP_002915259.1, 1037908.3.1087.peg, 1037908.3.2702.peg, 1037908.3.2703.peg, 1037908.3.3733.peg, 1037908.3.800.peg, 1037908.3.947.peg, 1037908.3.55_2.peg, 1037908.3.3501_4.peg, 1037908.3.4882_6.peg, 1037908.3.926_4.peg, kp1162281_RS14660, WP_020723563.1, kp1162281_RS09530, 1037908.3.190.peg, 1037908.3.1687.peg, 1037908.3.1961_2.peg, 1037908.3.855_3.peg, 1037908.3.3519.peg